EMBL GEMs Halomonas campaniensis LS21: Phenylalanine metabolism
Organism: Halomonas campaniensis LS21
3 reactions and 6 genes.
The model file names no subsystems; reactions are grouped by the subsystem or pathway that their identifiers have in BiGG, VMH, KEGG or MetaCyc, so a group may be only a fragment of its pathway.

1. Phenylacetyl-CoA oxygenase/reductase
   H2 + O2 + Phenylacetyl-CoA → 1,2-Dihydroxy-1,2-dihydrophenylacetyl-CoA  (cytosol)
   Genes: WP_038479094.1 and WP_038479097.1 and WP_038486381.1 and WP_038486384.1 and WP_038486387.1

2. L-Phenylalanine carboxy-lyase, EC 4.1.1.53
   H+ + L-Phenylalanine → CO2 + Phenethylamine  (cytosol)
   Genes: WP_038477757.1

3. Phenethylamine oxidase, EC 1.4.3.6
   H2O + O2 + Phenethylamine → Hydrogen peroxide + Ammonium + Phenylacetaldehyde  (cytosol)

Genes: WP_038479094.1, WP_038479097.1, WP_038486381.1, WP_038486384.1, WP_038486387.1, WP_038477757.1